Organism: Homo sapiens
Category: Metabolic

## Description
A triglyceride (TG, triacylglycerol, TAG, or triacylglyceride) is an ester derived from glycerol and three fatty acids. Triglycerides are the main constituents of body fat in humans and other animals, as well as vegetable fat. They are also present in the blood to enable the bidirectional transference of adipose fat and blood glucose from the liver, and are a major component of human skin oils. (Wikipedia) De novo biosynthesis of triglycerides is also known as the phosphatidic acid pathway, and it is mainly associated with the liver and adipose tissue. All membrane-localized enzymes are coloured dark green in the image. First, dihydroxyacetone phosphate (or glycerone phosphate) from glycolysis is used by the cytosolic enzyme glycerol-3-phosphate dehydrogenase [NAD(+)] to synthesize sn-glycerol 3-phosphate. Second, the mitochondrial outer membrane enzyme glycerol-3-phosphate acyltransferase esterifies an acyl-group to the sn-1 position of sn-glycerol 3-phosphate to form 1-acyl-sn-glycerol 3-phosphate (lysophosphatidic acid or LPA). The next three steps are localized to the endoplasmic reticulum membrane. The enzyme 1-acyl-sn-glycerol-3-phosphate acyltransferase converts LPA into phosphatidic acid (1,2-diacyl-sn-glycerol 3-phosphate) by esterifying an acyl-group to the sn-2 position of the glycerol backbone. Next, magnesium-dependent phosphatidate phosphatase catalyzes the conversion of phosphatidic acid into diacylglycerol. Last, the enzyme diacylglycerol O-acyltransferase synthesizes triacylglycerol from diacylglycerol and a fatty acyl-CoA.

## Proteins
Glycerol-3-phosphate acyltransferase 1, mitochondrial (GPAM, Q9HCL2); Glycerol-3-phosphate dehydrogenase [NAD(+)], cytoplasmic (GPD1, P21695); 1-acyl-sn-glycerol-3-phosphate acyltransferase alpha (AGPAT1, Q99943); Diacylglycerol O-acyltransferase 1 (DGAT1, O75907); Phosphatidate phosphatase LPIN1 (LPIN1, Q14693)

## Metabolites
Arachidonyl-CoA; Coenzyme A; DG(20:4(5Z,8Z,11Z,14Z)/22:5(4Z,7Z,10Z,13Z,16Z)/0:0); Dihydroxyacetone phosphate; Glycerol 3-phosphate; Hydrogen Ion; LPA(20:4(5Z,8Z,11Z,14Z)/0:0); NAD; NADH; Osbondoyl-CoA; PA(20:4(5Z,8Z,11Z,14Z)/22:5(4Z,7Z,10Z,13Z,16Z)); Phosphate; TG(20:4(5Z,8Z,11Z,14Z)/22:5(4Z,7Z,10Z,13Z,16Z)/20:4(5Z,8Z,11Z,14Z)); Water

## Reactions and transport
1. NADH + Dihydroxyacetone phosphate + Hydrogen Ion => NAD + Glycerol 3-phosphate; catalysed by Glycerol-3-phosphate dehydrogenase [NAD(+)], cytoplasmic (GPD1)
2. Arachidonyl-CoA + Glycerol 3-phosphate => Coenzyme A + LPA(20:4(5Z,8Z,11Z,14Z)/0:0); catalysed by Glycerol-3-phosphate acyltransferase 1, mitochondrial (GPAM)
3. Osbondoyl-CoA + LPA(20:4(5Z,8Z,11Z,14Z)/0:0) => Coenzyme A + PA(20:4(5Z,8Z,11Z,14Z)/22:5(4Z,7Z,10Z,13Z,16Z)); catalysed by 1-acyl-sn-glycerol-3-phosphate acyltransferase alpha (AGPAT1)
4. Water + PA(20:4(5Z,8Z,11Z,14Z)/22:5(4Z,7Z,10Z,13Z,16Z)) => DG(20:4(5Z,8Z,11Z,14Z)/22:5(4Z,7Z,10Z,13Z,16Z)/0:0) + Phosphate; catalysed by Phosphatidate phosphatase LPIN1 (LPIN1)
5. DG(20:4(5Z,8Z,11Z,14Z)/22:5(4Z,7Z,10Z,13Z,16Z)/0:0) + Arachidonyl-CoA => Coenzyme A + TG(20:4(5Z,8Z,11Z,14Z)/22:5(4Z,7Z,10Z,13Z,16Z)/20:4(5Z,8Z,11Z,14Z)); catalysed by Diacylglycerol O-acyltransferase 1 (DGAT1)

## Linked pathways
Glycolysis via Dihydroxyacetone phosphate

## References
PMID 18238778, PMID 21873652, PMID 16214399, PMID 8944226, PMID 24549054, PMID 7772607, PMID 14702039, PMID 17974005

Pathway: De Novo Triacylglycerol Biosynthesis TG(20:4(5Z,8Z,11Z,14Z)/22:5(4Z,7Z,10Z,13Z,16Z)/20:4(5Z,8Z,11Z,14Z)) (SMP0024905, PW025780)